A KEGG organism pathway
Organism: Leptospira mgodei (Prokaryotes > Bacteria > Spirochaetota > Leptospira)
Projected from a reference pathway through KEGG orthologs, so not all of it need apply to this organism.
Only part of this genome's gene assignments is listed here.

Reaction sequence 1 (genes listed for only part of it)
1. D-Fructose 6-phosphate + D-Glyceraldehyde 3-phosphate <=> D-Erythrose 4-phosphate + D-Xylulose 5-phosphate. Reaction R01067.
2. D-Erythrose 4-phosphate + D-Fructose 6-phosphate <=> Sedoheptulose 7-phosphate + D-Glyceraldehyde 3-phosphate. Sedoheptulose 7-phosphate + D-Glyceraldehyde 3-phosphate <=> D-Erythrose 4-phosphate + D-Fructose 6-phosphate (R08575, EC 2.2.1.2). Catalysed by transaldolase: fsa (AB3N62_07110).
3. Sedoheptulose 7-phosphate + D-Glyceraldehyde 3-phosphate <=> D-Ribose 5-phosphate + D-Xylulose 5-phosphate. Reaction R01641.
4. D-Xylulose 5-phosphate <=> D-Ribulose 5-phosphate. D-Ribulose 5-phosphate <=> D-Xylulose 5-phosphate (R01529, EC 5.1.3.1). Catalysed by ribulose-phosphate 3-epimerase: rpe (AB3N62_08095).
5. D-Ribulose 5-phosphate <=> D-Ribose 5-phosphate. D-Ribose 5-phosphate <=> D-Ribulose 5-phosphate (R01056, EC 5.3.1.6). Catalysed by ribose 5-phosphate isomerase B: rpiB (AB3N62_11975).

Reaction sequence 2 (genes listed for only part of it)
1. Sulfate <=> Adenylyl sulfate. ATP + Sulfate <=> Diphosphate + Adenylyl sulfate (R00529, EC 2.7.7.4). Catalysed by sulfate adenylyltransferase subunit 1: AB3N62_05740; sulfate adenylyltransferase subunit 2: cysD (AB3N62_05745).
2. Adenylyl sulfate <=> 3'-Phosphoadenylyl sulfate. ATP + Adenylyl sulfate <=> ADP + 3'-Phosphoadenylyl sulfate (R00509, EC 2.7.1.25). Catalysed by adenylylsulfate kinase: cysC (AB3N62_10070).
3. 3'-Phosphoadenylyl sulfate <=> Sulfite. Reaction R02021.
4. Sulfite <=> Hydrogen sulfide. Hydrogen sulfide + 3 NADP+ + 3 H2O <=> Sulfite + 3 NADPH + 3 H+ (R00858, EC 1.8.1.2). Catalysed by sulfite reductase (NADPH) flavoprotein alpha-component: AB3N62_05720.

Reaction sequence 3 (genes listed for only part of it)
1. CO2 + D-Ribulose 1,5-bisphosphate <=> 3-Phospho-D-glycerate. Reaction R00024.
2. 3-Phospho-D-glycerate <=> 3-Phospho-D-glyceroyl phosphate. ATP + 3-Phospho-D-glycerate <=> ADP + 3-Phospho-D-glyceroyl phosphate (R01512, EC 2.7.2.3). Catalysed by phosphoglycerate kinase: pgk (AB3N62_10355).
3. 3-Phospho-D-glyceroyl phosphate <=> D-Glyceraldehyde 3-phosphate. D-Glyceraldehyde 3-phosphate + Orthophosphate + NAD+ <=> 3-Phospho-D-glyceroyl phosphate + NADH + H+ (R01061, EC 1.2.1.12). Catalysed by glyceraldehyde 3-phosphate dehydrogenase (phosphorylating): gap (AB3N62_10350).
4. D-Glyceraldehyde 3-phosphate <=> Glycerone phosphate (R01015, EC 5.3.1.1). Catalysed by triosephosphate isomerase (TIM): tpiA (AB3N62_10360).
5. D-Glyceraldehyde 3-phosphate + Glycerone phosphate <=> D-Fructose 1,6-bisphosphate. Reaction R01068.
6. D-Fructose 1,6-bisphosphate <=> D-Fructose 6-phosphate. D-Fructose 1,6-bisphosphate + H2O <=> D-Fructose 6-phosphate + Orthophosphate (R00762, EC 3.1.3.11). Catalysed by fructose-1,6-bisphosphatase I: fbp (AB3N62_07600).
7. D-Fructose 6-phosphate + D-Glyceraldehyde 3-phosphate <=> D-Erythrose 4-phosphate + D-Xylulose 5-phosphate. Reaction R01067.
8. D-Erythrose 4-phosphate + Glycerone phosphate <=> Sedoheptulose 1,7-bisphosphate. Reaction R01829.
9. From the product of step 7: D-Erythrose 4-phosphate + D-Fructose 6-phosphate <=> Sedoheptulose 7-phosphate + D-Glyceraldehyde 3-phosphate. Reaction R08575 (fsa), as in step 2 of reaction sequence 1.
10. From the product of step 8: Sedoheptulose 1,7-bisphosphate <=> Sedoheptulose 7-phosphate. Reaction R01845.
11. Sedoheptulose 7-phosphate + D-Glyceraldehyde 3-phosphate <=> D-Ribose 5-phosphate + D-Xylulose 5-phosphate. Reaction R01641.
12. D-Ribose 5-phosphate <=> D-Ribulose 5-phosphate. Reaction R01056 (rpiB), as in step 5 of reaction sequence 1.
13. From the product of step 11: D-Xylulose 5-phosphate <=> D-Ribulose 5-phosphate. Reaction R01529 (rpe), as in step 4 of reaction sequence 1.
14. D-Ribulose 5-phosphate <=> D-Ribulose 1,5-bisphosphate. Reaction R01523.

Reaction sequence 4 (genes listed for only part of it)
1. beta-D-Glucose 6-phosphate <=> D-Glucono-1,5-lactone 6-phosphate. Reaction R02736 or R10907.
2. D-Glucono-1,5-lactone 6-phosphate <=> 6-Phospho-D-gluconate. D-Glucono-1,5-lactone 6-phosphate + H2O <=> 6-Phospho-D-gluconate (R02035, EC 3.1.1.31). Catalysed by 6-phosphogluconolactonase: pgl (AB3N62_10000).
3. 6-Phospho-D-gluconate <=> D-Ribulose 5-phosphate. Reaction R01528 or R10221.
4. D-Ribulose 5-phosphate <=> D-Xylulose 5-phosphate. Reaction R01529 (rpe), as in step 4 of reaction sequence 1.
5. From the product of step 3: D-Ribulose 5-phosphate <=> D-Ribose 5-phosphate. Reaction R01056 (rpiB), as in step 5 of reaction sequence 1.
6. D-Ribose 5-phosphate + D-Xylulose 5-phosphate <=> Sedoheptulose 7-phosphate + D-Glyceraldehyde 3-phosphate. Reaction R01641.
7. Sedoheptulose 7-phosphate + D-Glyceraldehyde 3-phosphate <=> D-Erythrose 4-phosphate + D-Fructose 6-phosphate. Reaction R08575 (fsa), as in step 2 of reaction sequence 1.
8. D-Erythrose 4-phosphate + D-Xylulose 5-phosphate <=> D-Fructose 6-phosphate + D-Glyceraldehyde 3-phosphate. Reaction R01067.
9. D-Fructose 6-phosphate <=> alpha-D-Glucose 6-phosphate. alpha-D-Glucose 6-phosphate <=> D-Fructose 6-phosphate (R13199, EC 5.3.1.9). Catalysed by glucose-6-phosphate isomerase: AB3N62_00350.
10. alpha-D-Glucose 6-phosphate <=> beta-D-Glucose 6-phosphate (R02739, EC 5.3.1.9). Catalysed by glucose-6-phosphate isomerase: AB3N62_00350.

Reaction sequence 5 (genes listed for only part of it)
1. Nitrate <=> Nitrite. Reaction R00798.
2. Nitrite <=> Nitric oxide. Nitric oxide + H2O + Ferricytochrome c <=> Nitrite + Ferrocytochrome c + H+ (R00783, EC 1.7.2.1). Catalysed by nitrite reductase (NO-forming): nirK (AB3N62_05115). Alternatively: Nitric oxide + H2O + Oxidized azurin <=> Nitrite + Reduced azurin + H+ (R00785, EC 1.7.2.1). Catalysed by nitrite reductase (NO-forming): nirK.
3. Nitric oxide <=> Nitrous oxide. Reaction R00294.
4. Nitrous oxide <=> Nitrogen. Nitrogen + 2 Ferricytochrome c + H2O <=> Nitrous oxide + 2 Ferrocytochrome c + 2 H+ (R02804, EC 1.7.2.4). Catalysed by nitrous-oxide reductase: nosZ (AB3N62_01820).

Further reactions
- Fumarate <=> (S)-Malate. (S)-Malate <=> Fumarate + H2O (R01082, EC 4.2.1.2). Catalysed by fumarate hydratase, class II: fumC (AB3N62_15730).
- Acetoacetyl-CoA <=> Acetyl-CoA. 2 Acetyl-CoA <=> CoA + Acetoacetyl-CoA (R00238, EC 2.3.1.9). Catalysed by acetyl-CoA C-acetyltransferase: AB3N62_17085.
- Succinate <=> Succinyl-CoA. ATP + Succinate + CoA <=> ADP + Orthophosphate + Succinyl-CoA (R00405, EC 6.2.1.5). Catalysed by succinyl-CoA synthetase alpha subunit: sucD (AB3N62_10220); succinyl-CoA synthetase beta subunit: sucC (AB3N62_10215).
- Crotonoyl-CoA <=> (2S)-Ethylmalonyl-CoA. (2S)-Ethylmalonyl-CoA + NADP+ <=> Crotonoyl-CoA + CO2 + NADPH + H+ (R09291, EC 1.3.1.85). Catalysed by crotonyl-CoA carboxylase/reductase: ccrA (AB3N62_15655).
- 2-Oxoglutarate <=> L-Glutamate. L-Glutamate + NADP+ + H2O <=> 2-Oxoglutarate + Ammonia + NADPH + H+ (R00248, EC 1.4.1.13). Catalysed by glutamate synthase (NADPH) large chain: gltB (AB3N62_17810).
- 5-Aminopentanoate <=> 5-Oxopentanoate. 5-Aminopentanoate + 2-Oxoglutarate <=> 5-Oxopentanoate + L-Glutamate (R02274, EC 2.6.1.48). Catalysed by 4-aminobutyrate aminotransferase / (S)-3-amino-2-methylpropionate transaminase / 5-aminovalerate transaminase: gabT (AB3N62_13570).
- Glycine <=> L-Serine. 5,10-Methylenetetrahydrofolate + Glycine + H2O <=> Tetrahydrofolate + L-Serine (R00945, EC 2.1.2.1). Catalysed by glycine hydroxymethyltransferase: glyA (AB3N62_04855).
- 2-Phospho-D-glycerate <=> Phosphoenolpyruvate. 2-Phospho-D-glycerate <=> Phosphoenolpyruvate + H2O (R00658, EC 4.2.1.11). Catalysed by enolase 1/2/3: eno (AB3N62_08330).
- Acetate <=> Acetyl-CoA. ATP + Acetate + CoA <=> AMP + Diphosphate + Acetyl-CoA (R00235, EC 6.2.1.1). Catalysed by acetyl-CoA synthetase: acs (AB3N62_17315).
- 10-Formyltetrahydrofolate <=> 5,10-Methenyltetrahydrofolate. 5,10-Methenyltetrahydrofolate + H2O <=> 10-Formyltetrahydrofolate + H+ (R01655, EC 3.5.4.9). Catalysed by methylenetetrahydrofolate dehydrogenase (NADP+) / methenyltetrahydrofolate cyclohydrolase: folD (AB3N62_08420).
- 5,10-Methenyltetrahydrofolate <=> 5,10-Methylenetetrahydrofolate. 5,10-Methylenetetrahydrofolate + NADP+ <=> 5,10-Methenyltetrahydrofolate + NADPH (R01220, EC 1.5.1.5). Catalysed by methylenetetrahydrofolate dehydrogenase (NADP+) / methenyltetrahydrofolate cyclohydrolase: folD.
- 5,10-Methylenetetrahydrofolate <=> 5-Methyltetrahydrofolate. 5-Methyltetrahydrofolate + NAD+ <=> 5,10-Methylenetetrahydrofolate + NADH + H+ (R07168, EC 1.5.1.54). Catalysed by methylenetetrahydrofolate reductase (NADH): metF (AB3N62_16465).
- 4-Phospho-L-aspartate <=> L-Aspartate 4-semialdehyde. L-Aspartate 4-semialdehyde + Orthophosphate + NADP+ <=> 4-Phospho-L-aspartate + NADPH + H+ (R02291, EC 1.2.1.11). Catalysed by aspartate-semialdehyde dehydrogenase: asd (AB3N62_18745).
- D-Fructose 6-phosphate <=> D-Fructose 1,6-bisphosphate. ATP + D-Fructose 6-phosphate <=> ADP + D-Fructose 1,6-bisphosphate (R00756, EC 2.7.1.11). Catalysed by 6-phosphofructokinase 1: AB3N62_18310.
- Oxaloacetate <=> Phosphoenolpyruvate. ATP + Oxaloacetate <=> ADP + Phosphoenolpyruvate + CO2 (R00341, EC 4.1.1.49). Catalysed by phosphoenolpyruvate carboxykinase (ATP): pckA (AB3N62_15165).
- Nitrite <=> Ammonia. Ammonia + 3 NAD+ + 2 H2O <=> Nitrite + 3 NADH + 3 H+ (R00787, EC 1.7.1.15). Catalysed by nitrite reductase (NADH) large subunit: nirB (AB3N62_14150); nitrite reductase (NADH) small subunit: nirD (AB3N62_14155).
- Pyruvate <=> Phosphoenolpyruvate. ATP + Pyruvate <=> ADP + Phosphoenolpyruvate (R00200, EC 2.7.1.40). Catalysed by pyruvate kinase: pyk (AB3N62_03635), pyk (AB3N62_18735).
- Pyruvate <=> Acetyl-CoA. Pyruvate + CoA + NAD+ <=> Acetyl-CoA + CO2 + NADH + H+ (R00209, EC 1.2.1.104). Catalysed by pyruvate dehydrogenase E1 component subunit alpha: pdhA (AB3N62_07585); pyruvate dehydrogenase E1 component subunit beta: AB3N62_07580; dihydrolipoyl dehydrogenase: lpdA (AB3N62_05085), lpdA (AB3N62_14790).
- L-Glutamate <=> L-Glutamine. 2 L-Glutamate + NADP+ <=> L-Glutamine + 2-Oxoglutarate + NADPH + H+ (R00114, EC 1.4.1.13). Catalysed by glutamate synthase (NADPH) large chain: gltB.
- 2-Oxoglutarate <=> Succinyl-CoA. 2-Oxoglutarate + CoA + NAD+ <=> Succinyl-CoA + CO2 + NADH + H+ (R08549, EC 1.2.1.105). Catalysed by dihydrolipoyl dehydrogenase: lpdA; 2-oxoglutarate dehydrogenase E2 component (dihydrolipoamide succinyltransferase): odhB (AB3N62_05090).
- 4-Aminobutanoate <=> Succinate semialdehyde. 4-Aminobutanoate + 2-Oxoglutarate <=> Succinate semialdehyde + L-Glutamate (R01648, EC 2.6.1.19). Catalysed by 4-aminobutyrate aminotransferase / (S)-3-amino-2-methylpropionate transaminase / 5-aminovalerate transaminase: gabT.
- L-Glutamate <=> L-Glutamyl-tRNA(Glu). tRNA(Glu) + L-Glutamate + ATP <=> L-Glutamyl-tRNA(Glu) + Diphosphate + AMP (R05578, EC 6.1.1.17). Catalysed by glutamyl-tRNA synthetase: gltX (AB3N62_03180).
- 5-Aminolevulinate <=> Porphobilinogen. 2 5-Aminolevulinate <=> Porphobilinogen + 2 H2O (R00036, EC 4.2.1.24). Catalysed by porphobilinogen synthase: hemB (AB3N62_05665).
- Porphobilinogen <=> Hydroxymethylbilane. 4 Porphobilinogen + H2O <=> Hydroxymethylbilane + 4 Ammonia (R00084, EC 2.5.1.61). Catalysed by hydroxymethylbilane synthase: hemC (AB3N62_05670).
- Uroporphyrinogen III <=> Precorrin 2. 2 S-Adenosyl-L-methionine + Uroporphyrinogen III <=> 2 S-Adenosyl-L-homocysteine + Precorrin 2 (R03194, EC 2.1.1.107). Catalysed by uroporphyrin-III C-methyltransferase / precorrin-2 dehydrogenase / sirohydrochlorin ferrochelatase: cobA (AB3N62_14160); uroporphyrin-III C-methyltransferase: cobA (AB3N62_05715).
- Precorrin 2 <=> Sirohydrochlorin. Precorrin 2 + NAD+ <=> Sirohydrochlorin + NADH + H+ (R03947, EC 1.3.1.76). Catalysed by uroporphyrin-III C-methyltransferase / precorrin-2 dehydrogenase / sirohydrochlorin ferrochelatase: cobA.
- 3-Phospho-D-glycerate <=> 3-Phosphonooxypyruvate. 3-Phospho-D-glycerate + NAD+ <=> 3-Phosphonooxypyruvate + NADH + H+ (R01513, EC 1.1.1.95). Catalysed by D-3-phosphoglycerate dehydrogenase / 2-oxoglutarate reductase: AB3N62_09955.
- L-Serine <=> O-Acetyl-L-serine. L-Serine + Acetyl-CoA <=> O-Acetyl-L-serine + CoA (R00586, EC 2.3.1.30). Catalysed by serine O-acetyltransferase: cysE (AB3N62_00165).
- Hydrogen sulfide + O-Acetyl-L-serine <=> Acetate + L-Cysteine. O-Acetyl-L-serine + Hydrogen sulfide <=> L-Cysteine + Acetate (R00897, EC 2.5.1.47). Catalysed by cysteine synthase: AB3N62_07940.
- L-Serine <=> 5,10-Methylenetetrahydromethanopterin. L-Serine + 5,6,7,8-Tetrahydromethanopterin <=> 5,10-Methylenetetrahydromethanopterin + Glycine + H2O (R09099, EC 2.1.2.1). Catalysed by glycine hydroxymethyltransferase: glyA.
- 2-Phospho-D-glycerate <=> 3-Phospho-D-glycerate (R01518, EC 5.4.2.12). Catalysed by 2,3-bisphosphoglycerate-independent phosphoglycerate mutase: gpmI (AB3N62_02300).
- alpha-D-Glucose 6-phosphate <=> beta-D-Fructose 6-phosphate (R02740, EC 5.3.1.9). Catalysed by glucose-6-phosphate isomerase: AB3N62_00350.
- L-Aspartate 4-semialdehyde <=> (2S,4S)-4-Hydroxy-2,3,4,5-tetrahydrodipicolinate. L-Aspartate 4-semialdehyde + Pyruvate <=> (2S,4S)-4-Hydroxy-2,3,4,5-tetrahydrodipicolinate + H2O (R10147, EC 4.3.3.7). Catalysed by 4-hydroxy-tetrahydrodipicolinate synthase: dapA (AB3N62_03475).
- Ammonia <=> L-Glutamine. ATP + L-Glutamate + Ammonia <=> ADP + Orthophosphate + L-Glutamine (R00253, EC 6.3.1.2). Catalysed by glutamine synthetase: glnA (AB3N62_06835).
- O-Succinyl-L-homoserine + Hydrogen sulfide <=> L-Homocysteine + Succinate (R01288, EC 2.5.1.-). Catalysed by O-succinylhomoserine sulfhydrylase: AB3N62_13090.
- O-Phospho-L-serine <=> L-Serine. O-Phospho-L-serine + H2O <=> L-Serine + Orthophosphate (R00582, EC 3.1.3.3). Catalysed by phosphoserine phosphatase: serB (AB3N62_03960).
- beta-D-Glucose <=> beta-D-Glucose 6-phosphate. ATP + beta-D-Glucose <=> ADP + beta-D-Glucose 6-phosphate (R01600, EC 2.7.1.2). Catalysed by glucokinase: AB3N62_07245.
- alpha-D-Glucose <=> alpha-D-Glucose 6-phosphate. ATP + alpha-D-Glucose <=> ADP + alpha-D-Glucose 6-phosphate (R01786, EC 2.7.1.2). Catalysed by glucokinase: AB3N62_07245.
- Pyridoxamine <=> Pyridoxal. Pyridoxamine + H2O + Oxygen <=> Pyridoxal + Ammonia + Hydrogen peroxide (R01710, EC 1.4.3.5). Catalysed by pyridoxamine 5'-phosphate oxidase: pdxH (AB3N62_06775).
- Pyridoxine <=> Pyridoxal. Pyridoxine + Oxygen <=> Pyridoxal + Hydrogen peroxide (R01711, EC 1.4.3.5). Catalysed by pyridoxamine 5'-phosphate oxidase: pdxH.
- L-Homoserine <=> O-Phospho-L-homoserine. ATP + L-Homoserine <=> ADP + O-Phospho-L-homoserine (R01771, EC 2.7.1.39). Catalysed by homoserine kinase: thrB (AB3N62_05515).
- O-Phospho-L-homoserine <=> L-Threonine. O-Phospho-L-homoserine + H2O <=> L-Threonine + Orthophosphate (R01466, EC 4.2.3.1). Catalysed by threonine synthase: thrC (AB3N62_01240).
- LL-2,6-Diaminoheptanedioate <=> meso-2,6-Diaminoheptanedioate (R02735, EC 5.1.1.7). Catalysed by diaminopimelate epimerase: dapF (AB3N62_02735).
- D-Allose 6-phosphate <=> D-Allulose 6-phosphate (R09030, EC 5.3.1.6). Catalysed by ribose 5-phosphate isomerase B: rpiB.
- O-Phospho-L-serine <=> 3-Phosphonooxypyruvate. O-Phospho-L-serine + 2-Oxoglutarate <=> 3-Phosphonooxypyruvate + L-Glutamate (R04173, EC 2.6.1.52). Catalysed by phosphoserine aminotransferase: serC (AB3N62_11965).
- 2,3,4,5-Tetrahydrodipicolinate <=> (2S,4S)-4-Hydroxy-2,3,4,5-tetrahydrodipicolinate. 2,3,4,5-Tetrahydrodipicolinate + NAD+ + H2O <=> (2S,4S)-4-Hydroxy-2,3,4,5-tetrahydrodipicolinate + NADH + H+ (R04198, EC 1.17.1.8). Catalysed by 4-hydroxy-tetrahydrodipicolinate reductase: dapB (AB3N62_03480).
- 2,3,4,5-Tetrahydrodipicolinate <=> (2S,4S)-4-Hydroxy-2,3,4,5-tetrahydrodipicolinate. 2,3,4,5-Tetrahydrodipicolinate + NADP+ + H2O <=> (2S,4S)-4-Hydroxy-2,3,4,5-tetrahydrodipicolinate + NADPH + H+ (R04199, EC 1.17.1.8). Catalysed by 4-hydroxy-tetrahydrodipicolinate reductase: dapB.
- N-Succinyl-LL-2,6-diaminoheptanedioate <=> N-Succinyl-2-L-amino-6-oxoheptanedioate. N-Succinyl-LL-2,6-diaminoheptanedioate + 2-Oxoglutarate <=> N-Succinyl-2-L-amino-6-oxoheptanedioate + L-Glutamate (R04475, EC 2.6.1.17). Catalysed by acetylornithine/N-succinyldiaminopimelate aminotransferase: AB3N62_11735.
- Chloroacetic acid <=> Glycolate. Chloroacetic acid + H2O <=> Glycolate + Hydrochloric acid (R05287, EC 3.8.1.2). Catalysed by 2-haloacid dehalogenase: AB3N62_02725.
- Trinitrotoluene <=> 4-Hydroxylamino-2,6-dinitrotoluene. Trinitrotoluene + 2 NADPH + 2 H+ <=> 4-Hydroxylamino-2,6-dinitrotoluene + 2 NADP+ + H2O (R08014, EC 1.-.-.-). Catalysed by N-ethylmaleimide reductase: AB3N62_16810.
- Trinitrotoluene <=> 4-Hydroxylamino-2,6-dinitrotoluene. Trinitrotoluene + 2 NADH + 2 H+ <=> 4-Hydroxylamino-2,6-dinitrotoluene + 2 NAD+ + H2O (R08017, EC 1.-.-.-). Catalysed by N-ethylmaleimide reductase: AB3N62_16810.
- Trinitrotoluene <=> 2-Hydroxylamino-4,6-dinitrotoluene. Trinitrotoluene + 2 NADH + 2 H+ <=> 2-Hydroxylamino-4,6-dinitrotoluene + 2 NAD+ + H2O (R08042, EC 1.-.-.-). Catalysed by N-ethylmaleimide reductase: AB3N62_16810.

This pathway is Microbial metabolism in diverse environments - Leptospira mgodei.
KEGG pathway lmgo01120
Class: Pathway map

Modules complete in this genome
- Pentose phosphate pathway, non-oxidative phase, fructose-6P => ribose-5P (M00007)
- Assimilatory sulfate reduction, sulfate => H2S (M00176)
